ME_matrix_GlcAer_WT (opencobra/cobratoolbox): Reactions with no subsystem (part 157 of 494)
Organism: an organism or community that the file does not name
61636 reactions.

- 3975 H2O + rib_70_elo1_b2459_15_cplx -> 3975 EF-G.GDP + 3975 EF-Tu.GDP + 285 ala1_tRNA + 60 ala2_tRNA + 255 arg1_tRNA + 15 argU_tRNA + 45 argX_tRNA + 60 asn1_tRNA + 255 asp1_tRNA + 60 cysT_tRNA + 15 fmet_tRNA + 210 gln1_tRNA + 45 gln2_tRNA + 285 glu1_tRNA + 75 gly1_tRNA + 75 glyU_tRNA + 7950 H+ + 165 hisR_tRNA + 195 ile1_tRNA + 330 leu1_tRNA + 45 leu2_tRNA + 135 leuU_tRNA + 45 leuW_tRNA + 15 leuZ_tRNA + 135 lys1_tRNA + 60 met1_tRNA + 19950 mg2 + 90 phe1_tRNA + 7950 Phosphate + 180 pro1_tRNA + 15 pro2_tRNA + 30 proL_tRNA + rib_70_elo2_b2459_15_cplx + 45 ser2_tRNA + 45 ser3_tRNA + 165 serV_tRNA + 105 thr1_tRNA + 15 thr2_tRNA + 105 thr3_tRNA + 60 trpT_tRNA + 30 tyr1_tRNA + 135 val1_tRNA + 60 val2_tRNA + 45 val3_tRNA. tl_elo_b2459_15_rib2, no gene assigned.
- 266 EF-G.GTP + 19 EF-Tu.GTP.ala1-tRNA + 4 EF-Tu.GTP.ala2-tRNA + 17 EF-Tu.GTP.arg1-tRNA + EF-Tu.GTP.argU-tRNA + 3 EF-Tu.GTP.argX-tRNA + 4 EF-Tu.GTP.asn1-tRNA + 17 EF-Tu.GTP.asp1-tRNA + 4 EF-Tu.GTP.cysT-tRNA + 14 EF-Tu.GTP.gln1-tRNA + 4 EF-Tu.GTP.gln2-tRNA + 19 EF-Tu.GTP.glu1-tRNA + 5 EF-Tu.GTP.gly1-tRNA + 5 EF-Tu.GTP.glyU-tRNA + 11 EF-Tu.GTP.hisR-tRNA + 13 EF-Tu.GTP.ile1-tRNA + 22 EF-Tu.GTP.leu1-tRNA + 3 EF-Tu.GTP.leu2-tRNA + 9 EF-Tu.GTP.leuU-tRNA + 3 EF-Tu.GTP.leuW-tRNA + EF-Tu.GTP.leuZ-tRNA + 9 EF-Tu.GTP.lys1-tRNA + 4 EF-Tu.GTP.met1-tRNA + 6 EF-Tu.GTP.phe1-tRNA + 12 EF-Tu.GTP.pro1-tRNA + EF-Tu.GTP.pro2-tRNA + 2 EF-Tu.GTP.proL-tRNA + 3 EF-Tu.GTP.ser2-tRNA + 3 EF-Tu.GTP.ser3-tRNA + 11 EF-Tu.GTP.serV-tRNA + 7 EF-Tu.GTP.thr1-tRNA + EF-Tu.GTP.thr2-tRNA + 7 EF-Tu.GTP.thr3-tRNA + 4 EF-Tu.GTP.trpT-tRNA + 2 EF-Tu.GTP.tyr1-tRNA + 9 EF-Tu.GTP.val1-tRNA + 4 EF-Tu.GTP.val2-tRNA + 3 EF-Tu.GTP.val3-tRNA + 1330 mg2 + rib_ini_b2459_1 -> rib_70_elo1_b2459_1_cplx. tl_elo_b2459_1_rib1, no gene assigned.
- 265 H2O + rib_70_elo1_b2459_1_cplx -> 265 EF-G.GDP + 265 EF-Tu.GDP + 19 ala1_tRNA + 4 ala2_tRNA + 17 arg1_tRNA + argU_tRNA + 3 argX_tRNA + 4 asn1_tRNA + 17 asp1_tRNA + 4 cysT_tRNA + fmet_tRNA + 14 gln1_tRNA + 3 gln2_tRNA + 19 glu1_tRNA + 5 gly1_tRNA + 5 glyU_tRNA + 530 H+ + 11 hisR_tRNA + 13 ile1_tRNA + 22 leu1_tRNA + 3 leu2_tRNA + 9 leuU_tRNA + 3 leuW_tRNA + leuZ_tRNA + 9 lys1_tRNA + 4 met1_tRNA + 1330 mg2 + 6 phe1_tRNA + 530 Phosphate + 12 pro1_tRNA + pro2_tRNA + 2 proL_tRNA + rib_70_elo2_b2459_1_cplx + 3 ser2_tRNA + 3 ser3_tRNA + 11 serV_tRNA + 7 thr1_tRNA + thr2_tRNA + 7 thr3_tRNA + 4 trpT_tRNA + 2 tyr1_tRNA + 9 val1_tRNA + 4 val2_tRNA + 3 val3_tRNA. tl_elo_b2459_1_rib2, no gene assigned.
- 1862 EF-G.GTP + 133 EF-Tu.GTP.ala1-tRNA + 28 EF-Tu.GTP.ala2-tRNA + 119 EF-Tu.GTP.arg1-tRNA + 7 EF-Tu.GTP.argU-tRNA + 21 EF-Tu.GTP.argX-tRNA + 28 EF-Tu.GTP.asn1-tRNA + 119 EF-Tu.GTP.asp1-tRNA + 28 EF-Tu.GTP.cysT-tRNA + 98 EF-Tu.GTP.gln1-tRNA + 28 EF-Tu.GTP.gln2-tRNA + 133 EF-Tu.GTP.glu1-tRNA + 35 EF-Tu.GTP.gly1-tRNA + 35 EF-Tu.GTP.glyU-tRNA + 77 EF-Tu.GTP.hisR-tRNA + 91 EF-Tu.GTP.ile1-tRNA + 154 EF-Tu.GTP.leu1-tRNA + 21 EF-Tu.GTP.leu2-tRNA + 63 EF-Tu.GTP.leuU-tRNA + 21 EF-Tu.GTP.leuW-tRNA + 7 EF-Tu.GTP.leuZ-tRNA + 63 EF-Tu.GTP.lys1-tRNA + 28 EF-Tu.GTP.met1-tRNA + 42 EF-Tu.GTP.phe1-tRNA + 84 EF-Tu.GTP.pro1-tRNA + 7 EF-Tu.GTP.pro2-tRNA + 14 EF-Tu.GTP.proL-tRNA + 21 EF-Tu.GTP.ser2-tRNA + 21 EF-Tu.GTP.ser3-tRNA + 77 EF-Tu.GTP.serV-tRNA + 49 EF-Tu.GTP.thr1-tRNA + 7 EF-Tu.GTP.thr2-tRNA + 49 EF-Tu.GTP.thr3-tRNA + 28 EF-Tu.GTP.trpT-tRNA + 14 EF-Tu.GTP.tyr1-tRNA + 63 EF-Tu.GTP.val1-tRNA + 28 EF-Tu.GTP.val2-tRNA + 21 EF-Tu.GTP.val3-tRNA + 9310 mg2 + rib_ini_b2459_7 -> rib_70_elo1_b2459_7_cplx. tl_elo_b2459_7_rib1, no gene assigned.
- 1855 H2O + rib_70_elo1_b2459_7_cplx -> 1855 EF-G.GDP + 1855 EF-Tu.GDP + 133 ala1_tRNA + 28 ala2_tRNA + 119 arg1_tRNA + 7 argU_tRNA + 21 argX_tRNA + 28 asn1_tRNA + 119 asp1_tRNA + 28 cysT_tRNA + 7 fmet_tRNA + 98 gln1_tRNA + 21 gln2_tRNA + 133 glu1_tRNA + 35 gly1_tRNA + 35 glyU_tRNA + 3710 H+ + 77 hisR_tRNA + 91 ile1_tRNA + 154 leu1_tRNA + 21 leu2_tRNA + 63 leuU_tRNA + 21 leuW_tRNA + 7 leuZ_tRNA + 63 lys1_tRNA + 28 met1_tRNA + 9310 mg2 + 42 phe1_tRNA + 3710 Phosphate + 84 pro1_tRNA + 7 pro2_tRNA + 14 proL_tRNA + rib_70_elo2_b2459_7_cplx + 21 ser2_tRNA + 21 ser3_tRNA + 77 serV_tRNA + 49 thr1_tRNA + 7 thr2_tRNA + 49 thr3_tRNA + 28 trpT_tRNA + 14 tyr1_tRNA + 63 val1_tRNA + 28 val2_tRNA + 21 val3_tRNA. tl_elo_b2459_7_rib2, no gene assigned.
- 3016 EF-G.GTP + 156 EF-Tu.GTP.ala1-tRNA + 117 EF-Tu.GTP.ala2-tRNA + 104 EF-Tu.GTP.arg1-tRNA + 52 EF-Tu.GTP.asn1-tRNA + 156 EF-Tu.GTP.asp1-tRNA + 26 EF-Tu.GTP.cysT-tRNA + 117 EF-Tu.GTP.gln1-tRNA + 26 EF-Tu.GTP.gln2-tRNA + 260 EF-Tu.GTP.glu1-tRNA + 221 EF-Tu.GTP.gly1-tRNA + 13 EF-Tu.GTP.glyT-tRNA + 13 EF-Tu.GTP.glyU-tRNA + 52 EF-Tu.GTP.hisR-tRNA + 195 EF-Tu.GTP.ile1-tRNA + 130 EF-Tu.GTP.leu1-tRNA + 13 EF-Tu.GTP.leu2-tRNA + 26 EF-Tu.GTP.leuU-tRNA + 26 EF-Tu.GTP.leuW-tRNA + 169 EF-Tu.GTP.lys1-tRNA + 117 EF-Tu.GTP.met1-tRNA + 143 EF-Tu.GTP.phe1-tRNA + 104 EF-Tu.GTP.pro1-tRNA + 13 EF-Tu.GTP.proL-tRNA + 13 EF-Tu.GTP.proM-tRNA + 65 EF-Tu.GTP.ser1-tRNA + 39 EF-Tu.GTP.ser3-tRNA + 143 EF-Tu.GTP.serV-tRNA + 130 EF-Tu.GTP.thr1-tRNA + 13 EF-Tu.GTP.thr2-tRNA + 26 EF-Tu.GTP.thr3-tRNA + 26 EF-Tu.GTP.thrU-tRNA + 52 EF-Tu.GTP.trpT-tRNA + 26 EF-Tu.GTP.tyr1-tRNA + 169 EF-Tu.GTP.val1-tRNA + 39 EF-Tu.GTP.val2-tRNA + 26 EF-Tu.GTP.val3-tRNA + 15080 mg2 + rib_ini_b2460_13 -> rib_70_elo1_b2460_13_cplx. tl_elo_b2460_13_rib1, no gene assigned.
- 3003 H2O + rib_70_elo1_b2460_13_cplx -> 3003 EF-G.GDP + 3003 EF-Tu.GDP + 156 ala1_tRNA + 117 ala2_tRNA + 104 arg1_tRNA + 52 asn1_tRNA + 156 asp1_tRNA + 26 cysT_tRNA + 13 fmet_tRNA + 117 gln1_tRNA + 26 gln2_tRNA + 260 glu1_tRNA + 221 gly1_tRNA + 13 glyT_tRNA + 13 glyU_tRNA + 6006 H+ + 52 hisR_tRNA + 195 ile1_tRNA + 130 leu1_tRNA + 13 leu2_tRNA + 26 leuU_tRNA + 13 leuW_tRNA + 169 lys1_tRNA + 117 met1_tRNA + 15080 mg2 + 143 phe1_tRNA + 6006 Phosphate + 104 pro1_tRNA + 13 proL_tRNA + 13 proM_tRNA + rib_70_elo2_b2460_13_cplx + 65 ser1_tRNA + 39 ser3_tRNA + 143 serV_tRNA + 130 thr1_tRNA + 13 thr2_tRNA + 26 thr3_tRNA + 26 thrU_tRNA + 52 trpT_tRNA + 26 tyr1_tRNA + 169 val1_tRNA + 39 val2_tRNA + 26 val3_tRNA. tl_elo_b2460_13_rib2, no gene assigned.
- 232 EF-G.GTP + 12 EF-Tu.GTP.ala1-tRNA + 9 EF-Tu.GTP.ala2-tRNA + 8 EF-Tu.GTP.arg1-tRNA + 4 EF-Tu.GTP.asn1-tRNA + 12 EF-Tu.GTP.asp1-tRNA + 2 EF-Tu.GTP.cysT-tRNA + 9 EF-Tu.GTP.gln1-tRNA + 2 EF-Tu.GTP.gln2-tRNA + 20 EF-Tu.GTP.glu1-tRNA + 17 EF-Tu.GTP.gly1-tRNA + EF-Tu.GTP.glyT-tRNA + EF-Tu.GTP.glyU-tRNA + 4 EF-Tu.GTP.hisR-tRNA + 15 EF-Tu.GTP.ile1-tRNA + 10 EF-Tu.GTP.leu1-tRNA + EF-Tu.GTP.leu2-tRNA + 2 EF-Tu.GTP.leuU-tRNA + 2 EF-Tu.GTP.leuW-tRNA + 13 EF-Tu.GTP.lys1-tRNA + 9 EF-Tu.GTP.met1-tRNA + 11 EF-Tu.GTP.phe1-tRNA + 8 EF-Tu.GTP.pro1-tRNA + EF-Tu.GTP.proL-tRNA + EF-Tu.GTP.proM-tRNA + 5 EF-Tu.GTP.ser1-tRNA + 3 EF-Tu.GTP.ser3-tRNA + 11 EF-Tu.GTP.serV-tRNA + 10 EF-Tu.GTP.thr1-tRNA + EF-Tu.GTP.thr2-tRNA + 2 EF-Tu.GTP.thr3-tRNA + 2 EF-Tu.GTP.thrU-tRNA + 4 EF-Tu.GTP.trpT-tRNA + 2 EF-Tu.GTP.tyr1-tRNA + 13 EF-Tu.GTP.val1-tRNA + 3 EF-Tu.GTP.val2-tRNA + 2 EF-Tu.GTP.val3-tRNA + 1160 mg2 + rib_ini_b2460_1 -> rib_70_elo1_b2460_1_cplx. tl_elo_b2460_1_rib1, no gene assigned.
- 231 H2O + rib_70_elo1_b2460_1_cplx -> 231 EF-G.GDP + 231 EF-Tu.GDP + 12 ala1_tRNA + 9 ala2_tRNA + 8 arg1_tRNA + 4 asn1_tRNA + 12 asp1_tRNA + 2 cysT_tRNA + fmet_tRNA + 9 gln1_tRNA + 2 gln2_tRNA + 20 glu1_tRNA + 17 gly1_tRNA + glyT_tRNA + glyU_tRNA + 462 H+ + 4 hisR_tRNA + 15 ile1_tRNA + 10 leu1_tRNA + leu2_tRNA + 2 leuU_tRNA + leuW_tRNA + 13 lys1_tRNA + 9 met1_tRNA + 1160 mg2 + 11 phe1_tRNA + 462 Phosphate + 8 pro1_tRNA + proL_tRNA + proM_tRNA + rib_70_elo2_b2460_1_cplx + 5 ser1_tRNA + 3 ser3_tRNA + 11 serV_tRNA + 10 thr1_tRNA + thr2_tRNA + 2 thr3_tRNA + 2 thrU_tRNA + 4 trpT_tRNA + 2 tyr1_tRNA + 13 val1_tRNA + 3 val2_tRNA + 2 val3_tRNA. tl_elo_b2460_1_rib2, no gene assigned.
- 1392 EF-G.GTP + 72 EF-Tu.GTP.ala1-tRNA + 54 EF-Tu.GTP.ala2-tRNA + 48 EF-Tu.GTP.arg1-tRNA + 24 EF-Tu.GTP.asn1-tRNA + 72 EF-Tu.GTP.asp1-tRNA + 12 EF-Tu.GTP.cysT-tRNA + 54 EF-Tu.GTP.gln1-tRNA + 12 EF-Tu.GTP.gln2-tRNA + 120 EF-Tu.GTP.glu1-tRNA + 102 EF-Tu.GTP.gly1-tRNA + 6 EF-Tu.GTP.glyT-tRNA + 6 EF-Tu.GTP.glyU-tRNA + 24 EF-Tu.GTP.hisR-tRNA + 90 EF-Tu.GTP.ile1-tRNA + 60 EF-Tu.GTP.leu1-tRNA + 6 EF-Tu.GTP.leu2-tRNA + 12 EF-Tu.GTP.leuU-tRNA + 12 EF-Tu.GTP.leuW-tRNA + 78 EF-Tu.GTP.lys1-tRNA + 54 EF-Tu.GTP.met1-tRNA + 66 EF-Tu.GTP.phe1-tRNA + 48 EF-Tu.GTP.pro1-tRNA + 6 EF-Tu.GTP.proL-tRNA + 6 EF-Tu.GTP.proM-tRNA + 30 EF-Tu.GTP.ser1-tRNA + 18 EF-Tu.GTP.ser3-tRNA + 66 EF-Tu.GTP.serV-tRNA + 60 EF-Tu.GTP.thr1-tRNA + 6 EF-Tu.GTP.thr2-tRNA + 12 EF-Tu.GTP.thr3-tRNA + 12 EF-Tu.GTP.thrU-tRNA + 24 EF-Tu.GTP.trpT-tRNA + 12 EF-Tu.GTP.tyr1-tRNA + 78 EF-Tu.GTP.val1-tRNA + 18 EF-Tu.GTP.val2-tRNA + 12 EF-Tu.GTP.val3-tRNA + 6960 mg2 + rib_ini_b2460_6 -> rib_70_elo1_b2460_6_cplx. tl_elo_b2460_6_rib1, no gene assigned.
- 1386 H2O + rib_70_elo1_b2460_6_cplx -> 1386 EF-G.GDP + 1386 EF-Tu.GDP + 72 ala1_tRNA + 54 ala2_tRNA + 48 arg1_tRNA + 24 asn1_tRNA + 72 asp1_tRNA + 12 cysT_tRNA + 6 fmet_tRNA + 54 gln1_tRNA + 12 gln2_tRNA + 120 glu1_tRNA + 102 gly1_tRNA + 6 glyT_tRNA + 6 glyU_tRNA + 2772 H+ + 24 hisR_tRNA + 90 ile1_tRNA + 60 leu1_tRNA + 6 leu2_tRNA + 12 leuU_tRNA + 6 leuW_tRNA + 78 lys1_tRNA + 54 met1_tRNA + 6960 mg2 + 66 phe1_tRNA + 2772 Phosphate + 48 pro1_tRNA + 6 proL_tRNA + 6 proM_tRNA + rib_70_elo2_b2460_6_cplx + 30 ser1_tRNA + 18 ser3_tRNA + 66 serV_tRNA + 60 thr1_tRNA + 6 thr2_tRNA + 12 thr3_tRNA + 12 thrU_tRNA + 24 trpT_tRNA + 12 tyr1_tRNA + 78 val1_tRNA + 18 val2_tRNA + 12 val3_tRNA. tl_elo_b2460_6_rib2, no gene assigned.
- 158 EF-G.GTP + 8 EF-Tu.GTP.ala1-tRNA + 6 EF-Tu.GTP.ala2-tRNA + 3 EF-Tu.GTP.arg1-tRNA + EF-Tu.GTP.argU-tRNA + 2 EF-Tu.GTP.argX-tRNA + 6 EF-Tu.GTP.asn1-tRNA + 12 EF-Tu.GTP.asp1-tRNA + 5 EF-Tu.GTP.gln1-tRNA + 3 EF-Tu.GTP.gln2-tRNA + 11 EF-Tu.GTP.glu1-tRNA + 7 EF-Tu.GTP.gly1-tRNA + EF-Tu.GTP.glyT-tRNA + 3 EF-Tu.GTP.glyU-tRNA + 6 EF-Tu.GTP.hisR-tRNA + 7 EF-Tu.GTP.ile1-tRNA + 4 EF-Tu.GTP.leu1-tRNA + 4 EF-Tu.GTP.leu2-tRNA + 3 EF-Tu.GTP.leuU-tRNA + 2 EF-Tu.GTP.leuW-tRNA + 3 EF-Tu.GTP.leuZ-tRNA + 9 EF-Tu.GTP.lys1-tRNA + 3 EF-Tu.GTP.met1-tRNA + 6 EF-Tu.GTP.phe1-tRNA + 4 EF-Tu.GTP.pro1-tRNA + EF-Tu.GTP.pro2-tRNA + EF-Tu.GTP.proL-tRNA + EF-Tu.GTP.proM-tRNA + EF-Tu.GTP.ser2-tRNA + 7 EF-Tu.GTP.serV-tRNA + 3 EF-Tu.GTP.thr1-tRNA + EF-Tu.GTP.thr2-tRNA + 6 EF-Tu.GTP.thr3-tRNA + 2 EF-Tu.GTP.thrU-tRNA + EF-Tu.GTP.trpT-tRNA + 5 EF-Tu.GTP.tyr1-tRNA + 5 EF-Tu.GTP.val1-tRNA + 5 EF-Tu.GTP.val2-tRNA + 790 mg2 + rib_ini_b2461_1 -> rib_70_elo1_b2461_1_cplx. tl_elo_b2461_1_rib1, no gene assigned.
- 157 H2O + rib_70_elo1_b2461_1_cplx -> 157 EF-G.GDP + 157 EF-Tu.GDP + 8 ala1_tRNA + 6 ala2_tRNA + 3 arg1_tRNA + argU_tRNA + 2 argX_tRNA + 6 asn1_tRNA + 12 asp1_tRNA + fmet_tRNA + 5 gln1_tRNA + 3 gln2_tRNA + 10 glu1_tRNA + 7 gly1_tRNA + glyT_tRNA + 3 glyU_tRNA + 314 H+ + 6 hisR_tRNA + 7 ile1_tRNA + 4 leu1_tRNA + 4 leu2_tRNA + 3 leuU_tRNA + 2 leuW_tRNA + 3 leuZ_tRNA + 9 lys1_tRNA + 3 met1_tRNA + 790 mg2 + 6 phe1_tRNA + 314 Phosphate + 4 pro1_tRNA + pro2_tRNA + proL_tRNA + proM_tRNA + rib_70_elo2_b2461_1_cplx + ser2_tRNA + 7 serV_tRNA + 3 thr1_tRNA + thr2_tRNA + 6 thr3_tRNA + 2 thrU_tRNA + trpT_tRNA + 5 tyr1_tRNA + 5 val1_tRNA + 5 val2_tRNA. tl_elo_b2461_1_rib2, no gene assigned.
- 632 EF-G.GTP + 32 EF-Tu.GTP.ala1-tRNA + 24 EF-Tu.GTP.ala2-tRNA + 12 EF-Tu.GTP.arg1-tRNA + 4 EF-Tu.GTP.argU-tRNA + 8 EF-Tu.GTP.argX-tRNA + 24 EF-Tu.GTP.asn1-tRNA + 48 EF-Tu.GTP.asp1-tRNA + 20 EF-Tu.GTP.gln1-tRNA + 12 EF-Tu.GTP.gln2-tRNA + 44 EF-Tu.GTP.glu1-tRNA + 28 EF-Tu.GTP.gly1-tRNA + 4 EF-Tu.GTP.glyT-tRNA + 12 EF-Tu.GTP.glyU-tRNA + 24 EF-Tu.GTP.hisR-tRNA + 28 EF-Tu.GTP.ile1-tRNA + 16 EF-Tu.GTP.leu1-tRNA + 16 EF-Tu.GTP.leu2-tRNA + 12 EF-Tu.GTP.leuU-tRNA + 8 EF-Tu.GTP.leuW-tRNA + 12 EF-Tu.GTP.leuZ-tRNA + 36 EF-Tu.GTP.lys1-tRNA + 12 EF-Tu.GTP.met1-tRNA + 24 EF-Tu.GTP.phe1-tRNA + 16 EF-Tu.GTP.pro1-tRNA + 4 EF-Tu.GTP.pro2-tRNA + 4 EF-Tu.GTP.proL-tRNA + 4 EF-Tu.GTP.proM-tRNA + 4 EF-Tu.GTP.ser2-tRNA + 28 EF-Tu.GTP.serV-tRNA + 12 EF-Tu.GTP.thr1-tRNA + 4 EF-Tu.GTP.thr2-tRNA + 24 EF-Tu.GTP.thr3-tRNA + 8 EF-Tu.GTP.thrU-tRNA + 4 EF-Tu.GTP.trpT-tRNA + 20 EF-Tu.GTP.tyr1-tRNA + 20 EF-Tu.GTP.val1-tRNA + 20 EF-Tu.GTP.val2-tRNA + 3160 mg2 + rib_ini_b2461_4 -> rib_70_elo1_b2461_4_cplx. tl_elo_b2461_4_rib1, no gene assigned.
- 628 H2O + rib_70_elo1_b2461_4_cplx -> 628 EF-G.GDP + 628 EF-Tu.GDP + 32 ala1_tRNA + 24 ala2_tRNA + 12 arg1_tRNA + 4 argU_tRNA + 8 argX_tRNA + 24 asn1_tRNA + 48 asp1_tRNA + 4 fmet_tRNA + 20 gln1_tRNA + 12 gln2_tRNA + 40 glu1_tRNA + 28 gly1_tRNA + 4 glyT_tRNA + 12 glyU_tRNA + 1256 H+ + 24 hisR_tRNA + 28 ile1_tRNA + 16 leu1_tRNA + 16 leu2_tRNA + 12 leuU_tRNA + 8 leuW_tRNA + 12 leuZ_tRNA + 36 lys1_tRNA + 12 met1_tRNA + 3160 mg2 + 24 phe1_tRNA + 1256 Phosphate + 16 pro1_tRNA + 4 pro2_tRNA + 4 proL_tRNA + 4 proM_tRNA + rib_70_elo2_b2461_4_cplx + 4 ser2_tRNA + 28 serV_tRNA + 12 thr1_tRNA + 4 thr2_tRNA + 24 thr3_tRNA + 8 thrU_tRNA + 4 trpT_tRNA + 20 tyr1_tRNA + 20 val1_tRNA + 20 val2_tRNA. tl_elo_b2461_4_rib2, no gene assigned.
- 1422 EF-G.GTP + 72 EF-Tu.GTP.ala1-tRNA + 54 EF-Tu.GTP.ala2-tRNA + 27 EF-Tu.GTP.arg1-tRNA + 9 EF-Tu.GTP.argU-tRNA + 18 EF-Tu.GTP.argX-tRNA + 54 EF-Tu.GTP.asn1-tRNA + 108 EF-Tu.GTP.asp1-tRNA + 45 EF-Tu.GTP.gln1-tRNA + 27 EF-Tu.GTP.gln2-tRNA + 99 EF-Tu.GTP.glu1-tRNA + 63 EF-Tu.GTP.gly1-tRNA + 9 EF-Tu.GTP.glyT-tRNA + 27 EF-Tu.GTP.glyU-tRNA + 54 EF-Tu.GTP.hisR-tRNA + 63 EF-Tu.GTP.ile1-tRNA + 36 EF-Tu.GTP.leu1-tRNA + 36 EF-Tu.GTP.leu2-tRNA + 27 EF-Tu.GTP.leuU-tRNA + 18 EF-Tu.GTP.leuW-tRNA + 27 EF-Tu.GTP.leuZ-tRNA + 81 EF-Tu.GTP.lys1-tRNA + 27 EF-Tu.GTP.met1-tRNA + 54 EF-Tu.GTP.phe1-tRNA + 36 EF-Tu.GTP.pro1-tRNA + 9 EF-Tu.GTP.pro2-tRNA + 9 EF-Tu.GTP.proL-tRNA + 9 EF-Tu.GTP.proM-tRNA + 9 EF-Tu.GTP.ser2-tRNA + 63 EF-Tu.GTP.serV-tRNA + 27 EF-Tu.GTP.thr1-tRNA + 9 EF-Tu.GTP.thr2-tRNA + 54 EF-Tu.GTP.thr3-tRNA + 18 EF-Tu.GTP.thrU-tRNA + 9 EF-Tu.GTP.trpT-tRNA + 45 EF-Tu.GTP.tyr1-tRNA + 45 EF-Tu.GTP.val1-tRNA + 45 EF-Tu.GTP.val2-tRNA + 7110 mg2 + rib_ini_b2461_9 -> rib_70_elo1_b2461_9_cplx. tl_elo_b2461_9_rib1, no gene assigned.
- 1413 H2O + rib_70_elo1_b2461_9_cplx -> 1413 EF-G.GDP + 1413 EF-Tu.GDP + 72 ala1_tRNA + 54 ala2_tRNA + 27 arg1_tRNA + 9 argU_tRNA + 18 argX_tRNA + 54 asn1_tRNA + 108 asp1_tRNA + 9 fmet_tRNA + 45 gln1_tRNA + 27 gln2_tRNA + 90 glu1_tRNA + 63 gly1_tRNA + 9 glyT_tRNA + 27 glyU_tRNA + 2826 H+ + 54 hisR_tRNA + 63 ile1_tRNA + 36 leu1_tRNA + 36 leu2_tRNA + 27 leuU_tRNA + 18 leuW_tRNA + 27 leuZ_tRNA + 81 lys1_tRNA + 27 met1_tRNA + 7110 mg2 + 54 phe1_tRNA + 2826 Phosphate + 36 pro1_tRNA + 9 pro2_tRNA + 9 proL_tRNA + 9 proM_tRNA + rib_70_elo2_b2461_9_cplx + 9 ser2_tRNA + 63 serV_tRNA + 27 thr1_tRNA + 9 thr2_tRNA + 54 thr3_tRNA + 18 thrU_tRNA + 9 trpT_tRNA + 45 tyr1_tRNA + 45 val1_tRNA + 45 val2_tRNA. tl_elo_b2461_9_rib2, no gene assigned.
- 110 EF-G.GTP + 11 EF-Tu.GTP.ala1-tRNA + 2 EF-Tu.GTP.ala2-tRNA + 3 EF-Tu.GTP.arg1-tRNA + EF-Tu.GTP.asn1-tRNA + 5 EF-Tu.GTP.asp1-tRNA + EF-Tu.GTP.cysT-tRNA + 2 EF-Tu.GTP.gln1-tRNA + EF-Tu.GTP.gln2-tRNA + 8 EF-Tu.GTP.glu1-tRNA + 13 EF-Tu.GTP.gly1-tRNA + 3 EF-Tu.GTP.hisR-tRNA + 9 EF-Tu.GTP.ile1-tRNA + 3 EF-Tu.GTP.leu1-tRNA + EF-Tu.GTP.leu2-tRNA + 3 EF-Tu.GTP.leuU-tRNA + EF-Tu.GTP.leuW-tRNA + 5 EF-Tu.GTP.leuZ-tRNA + 6 EF-Tu.GTP.lys1-tRNA + 3 EF-Tu.GTP.met1-tRNA + 3 EF-Tu.GTP.phe1-tRNA + EF-Tu.GTP.pro1-tRNA + 3 EF-Tu.GTP.proL-tRNA + EF-Tu.GTP.ser3-tRNA + EF-Tu.GTP.serT-tRNA + 3 EF-Tu.GTP.serV-tRNA + 2 EF-Tu.GTP.thr1-tRNA + EF-Tu.GTP.thr2-tRNA + 3 EF-Tu.GTP.thr3-tRNA + EF-Tu.GTP.thrU-tRNA + 2 EF-Tu.GTP.tyr1-tRNA + 5 EF-Tu.GTP.val1-tRNA + 2 EF-Tu.GTP.val2-tRNA + EF-Tu.GTP.val3-tRNA + 550 mg2 + rib_ini_b2462_1 -> rib_70_elo1_b2462_1_cplx. tl_elo_b2462_1_rib1, no gene assigned.
- 109 H2O + rib_70_elo1_b2462_1_cplx -> 109 EF-G.GDP + 109 EF-Tu.GDP + 11 ala1_tRNA + 2 ala2_tRNA + 3 arg1_tRNA + asn1_tRNA + 5 asp1_tRNA + cysT_tRNA + fmet_tRNA + 2 gln1_tRNA + gln2_tRNA + 8 glu1_tRNA + 13 gly1_tRNA + 218 H+ + 3 hisR_tRNA + 9 ile1_tRNA + 3 leu1_tRNA + leu2_tRNA + 3 leuU_tRNA + leuW_tRNA + 5 leuZ_tRNA + 6 lys1_tRNA + 3 met1_tRNA + 550 mg2 + 3 phe1_tRNA + 218 Phosphate + pro1_tRNA + 3 proL_tRNA + rib_70_elo2_b2462_1_cplx + ser3_tRNA + serT_tRNA + 2 serV_tRNA + 2 thr1_tRNA + thr2_tRNA + 3 thr3_tRNA + thrU_tRNA + 2 tyr1_tRNA + 5 val1_tRNA + 2 val2_tRNA + val3_tRNA. tl_elo_b2462_1_rib2, no gene assigned.
- 330 EF-G.GTP + 33 EF-Tu.GTP.ala1-tRNA + 6 EF-Tu.GTP.ala2-tRNA + 9 EF-Tu.GTP.arg1-tRNA + 3 EF-Tu.GTP.asn1-tRNA + 15 EF-Tu.GTP.asp1-tRNA + 3 EF-Tu.GTP.cysT-tRNA + 6 EF-Tu.GTP.gln1-tRNA + 3 EF-Tu.GTP.gln2-tRNA + 24 EF-Tu.GTP.glu1-tRNA + 39 EF-Tu.GTP.gly1-tRNA + 9 EF-Tu.GTP.hisR-tRNA + 27 EF-Tu.GTP.ile1-tRNA + 9 EF-Tu.GTP.leu1-tRNA + 3 EF-Tu.GTP.leu2-tRNA + 9 EF-Tu.GTP.leuU-tRNA + 3 EF-Tu.GTP.leuW-tRNA + 15 EF-Tu.GTP.leuZ-tRNA + 18 EF-Tu.GTP.lys1-tRNA + 9 EF-Tu.GTP.met1-tRNA + 9 EF-Tu.GTP.phe1-tRNA + 3 EF-Tu.GTP.pro1-tRNA + 9 EF-Tu.GTP.proL-tRNA + 3 EF-Tu.GTP.ser3-tRNA + 3 EF-Tu.GTP.serT-tRNA + 9 EF-Tu.GTP.serV-tRNA + 6 EF-Tu.GTP.thr1-tRNA + 3 EF-Tu.GTP.thr2-tRNA + 9 EF-Tu.GTP.thr3-tRNA + 3 EF-Tu.GTP.thrU-tRNA + 6 EF-Tu.GTP.tyr1-tRNA + 15 EF-Tu.GTP.val1-tRNA + 6 EF-Tu.GTP.val2-tRNA + 3 EF-Tu.GTP.val3-tRNA + 1650 mg2 + rib_ini_b2462_3 -> rib_70_elo1_b2462_3_cplx. tl_elo_b2462_3_rib1, no gene assigned.
- 327 H2O + rib_70_elo1_b2462_3_cplx -> 327 EF-G.GDP + 327 EF-Tu.GDP + 33 ala1_tRNA + 6 ala2_tRNA + 9 arg1_tRNA + 3 asn1_tRNA + 15 asp1_tRNA + 3 cysT_tRNA + 3 fmet_tRNA + 6 gln1_tRNA + 3 gln2_tRNA + 24 glu1_tRNA + 39 gly1_tRNA + 654 H+ + 9 hisR_tRNA + 27 ile1_tRNA + 9 leu1_tRNA + 3 leu2_tRNA + 9 leuU_tRNA + 3 leuW_tRNA + 15 leuZ_tRNA + 18 lys1_tRNA + 9 met1_tRNA + 1650 mg2 + 9 phe1_tRNA + 654 Phosphate + 3 pro1_tRNA + 9 proL_tRNA + rib_70_elo2_b2462_3_cplx + 3 ser3_tRNA + 3 serT_tRNA + 6 serV_tRNA + 6 thr1_tRNA + 3 thr2_tRNA + 9 thr3_tRNA + 3 thrU_tRNA + 6 tyr1_tRNA + 15 val1_tRNA + 6 val2_tRNA + 3 val3_tRNA. tl_elo_b2462_3_rib2, no gene assigned.
- 660 EF-G.GTP + 66 EF-Tu.GTP.ala1-tRNA + 12 EF-Tu.GTP.ala2-tRNA + 18 EF-Tu.GTP.arg1-tRNA + 6 EF-Tu.GTP.asn1-tRNA + 30 EF-Tu.GTP.asp1-tRNA + 6 EF-Tu.GTP.cysT-tRNA + 12 EF-Tu.GTP.gln1-tRNA + 6 EF-Tu.GTP.gln2-tRNA + 48 EF-Tu.GTP.glu1-tRNA + 78 EF-Tu.GTP.gly1-tRNA + 18 EF-Tu.GTP.hisR-tRNA + 54 EF-Tu.GTP.ile1-tRNA + 18 EF-Tu.GTP.leu1-tRNA + 6 EF-Tu.GTP.leu2-tRNA + 18 EF-Tu.GTP.leuU-tRNA + 6 EF-Tu.GTP.leuW-tRNA + 30 EF-Tu.GTP.leuZ-tRNA + 36 EF-Tu.GTP.lys1-tRNA + 18 EF-Tu.GTP.met1-tRNA + 18 EF-Tu.GTP.phe1-tRNA + 6 EF-Tu.GTP.pro1-tRNA + 18 EF-Tu.GTP.proL-tRNA + 6 EF-Tu.GTP.ser3-tRNA + 6 EF-Tu.GTP.serT-tRNA + 18 EF-Tu.GTP.serV-tRNA + 12 EF-Tu.GTP.thr1-tRNA + 6 EF-Tu.GTP.thr2-tRNA + 18 EF-Tu.GTP.thr3-tRNA + 6 EF-Tu.GTP.thrU-tRNA + 12 EF-Tu.GTP.tyr1-tRNA + 30 EF-Tu.GTP.val1-tRNA + 12 EF-Tu.GTP.val2-tRNA + 6 EF-Tu.GTP.val3-tRNA + 3300 mg2 + rib_ini_b2462_6 -> rib_70_elo1_b2462_6_cplx. tl_elo_b2462_6_rib1, no gene assigned.
- 654 H2O + rib_70_elo1_b2462_6_cplx -> 654 EF-G.GDP + 654 EF-Tu.GDP + 66 ala1_tRNA + 12 ala2_tRNA + 18 arg1_tRNA + 6 asn1_tRNA + 30 asp1_tRNA + 6 cysT_tRNA + 6 fmet_tRNA + 12 gln1_tRNA + 6 gln2_tRNA + 48 glu1_tRNA + 78 gly1_tRNA + 1308 H+ + 18 hisR_tRNA + 54 ile1_tRNA + 18 leu1_tRNA + 6 leu2_tRNA + 18 leuU_tRNA + 6 leuW_tRNA + 30 leuZ_tRNA + 36 lys1_tRNA + 18 met1_tRNA + 3300 mg2 + 18 phe1_tRNA + 1308 Phosphate + 6 pro1_tRNA + 18 proL_tRNA + rib_70_elo2_b2462_6_cplx + 6 ser3_tRNA + 6 serT_tRNA + 12 serV_tRNA + 12 thr1_tRNA + 6 thr2_tRNA + 18 thr3_tRNA + 6 thrU_tRNA + 12 tyr1_tRNA + 30 val1_tRNA + 12 val2_tRNA + 6 val3_tRNA. tl_elo_b2462_6_rib2, no gene assigned.
- 758 EF-G.GTP + 65 EF-Tu.GTP.ala1-tRNA + 22 EF-Tu.GTP.ala2-tRNA + 34 EF-Tu.GTP.arg1-tRNA + EF-Tu.GTP.argW-tRNA + 3 EF-Tu.GTP.argX-tRNA + 30 EF-Tu.GTP.asn1-tRNA + 42 EF-Tu.GTP.asp1-tRNA + 9 EF-Tu.GTP.cysT-tRNA + 20 EF-Tu.GTP.gln1-tRNA + 4 EF-Tu.GTP.gln2-tRNA + 54 EF-Tu.GTP.glu1-tRNA + 46 EF-Tu.GTP.gly1-tRNA + EF-Tu.GTP.glyT-tRNA + 5 EF-Tu.GTP.glyU-tRNA + 12 EF-Tu.GTP.hisR-tRNA + 54 EF-Tu.GTP.ile1-tRNA + 44 EF-Tu.GTP.leu1-tRNA + 7 EF-Tu.GTP.leu2-tRNA + 9 EF-Tu.GTP.leuU-tRNA + 5 EF-Tu.GTP.leuZ-tRNA + 40 EF-Tu.GTP.lys1-tRNA + 25 EF-Tu.GTP.met1-tRNA + 27 EF-Tu.GTP.phe1-tRNA + 33 EF-Tu.GTP.pro1-tRNA + 3 EF-Tu.GTP.pro2-tRNA + 10 EF-Tu.GTP.proM-tRNA + 8 EF-Tu.GTP.ser1-tRNA + 6 EF-Tu.GTP.ser2-tRNA + 6 EF-Tu.GTP.ser3-tRNA + 3 EF-Tu.GTP.serT-tRNA + 11 EF-Tu.GTP.serV-tRNA + 14 EF-Tu.GTP.thr1-tRNA + 7 EF-Tu.GTP.thr2-tRNA + 5 EF-Tu.GTP.thr3-tRNA + 3 EF-Tu.GTP.thrU-tRNA + EF-Tu.GTP.trpT-tRNA + 17 EF-Tu.GTP.tyr1-tRNA + 39 EF-Tu.GTP.val1-tRNA + 11 EF-Tu.GTP.val2-tRNA + 22 EF-Tu.GTP.val3-tRNA + 3790 mg2 + rib_ini_b2463_1 -> rib_70_elo1_b2463_1_cplx. tl_elo_b2463_1_rib1, no gene assigned.
- 757 H2O + rib_70_elo1_b2463_1_cplx -> 757 EF-G.GDP + 757 EF-Tu.GDP + 65 ala1_tRNA + 22 ala2_tRNA + 34 arg1_tRNA + argW_tRNA + 3 argX_tRNA + 30 asn1_tRNA + 42 asp1_tRNA + 9 cysT_tRNA + fmet_tRNA + 20 gln1_tRNA + 4 gln2_tRNA + 54 glu1_tRNA + 46 gly1_tRNA + glyT_tRNA + 5 glyU_tRNA + 1514 H+ + 12 hisR_tRNA + 54 ile1_tRNA + 43 leu1_tRNA + 7 leu2_tRNA + 9 leuU_tRNA + 5 leuZ_tRNA + 40 lys1_tRNA + 25 met1_tRNA + 3790 mg2 + 27 phe1_tRNA + 1514 Phosphate + 33 pro1_tRNA + 3 pro2_tRNA + 10 proM_tRNA + rib_70_elo2_b2463_1_cplx + 8 ser1_tRNA + 6 ser2_tRNA + 6 ser3_tRNA + 3 serT_tRNA + 11 serV_tRNA + 14 thr1_tRNA + 7 thr2_tRNA + 5 thr3_tRNA + 3 thrU_tRNA + trpT_tRNA + 17 tyr1_tRNA + 39 val1_tRNA + 11 val2_tRNA + 22 val3_tRNA. tl_elo_b2463_1_rib2, no gene assigned.
- 16676 EF-G.GTP + 1430 EF-Tu.GTP.ala1-tRNA + 484 EF-Tu.GTP.ala2-tRNA + 748 EF-Tu.GTP.arg1-tRNA + 22 EF-Tu.GTP.argW-tRNA + 66 EF-Tu.GTP.argX-tRNA + 660 EF-Tu.GTP.asn1-tRNA + 924 EF-Tu.GTP.asp1-tRNA + 198 EF-Tu.GTP.cysT-tRNA + 440 EF-Tu.GTP.gln1-tRNA + 88 EF-Tu.GTP.gln2-tRNA + 1188 EF-Tu.GTP.glu1-tRNA + 1012 EF-Tu.GTP.gly1-tRNA + 22 EF-Tu.GTP.glyT-tRNA + 110 EF-Tu.GTP.glyU-tRNA + 264 EF-Tu.GTP.hisR-tRNA + 1188 EF-Tu.GTP.ile1-tRNA + 968 EF-Tu.GTP.leu1-tRNA + 154 EF-Tu.GTP.leu2-tRNA + 198 EF-Tu.GTP.leuU-tRNA + 110 EF-Tu.GTP.leuZ-tRNA + 880 EF-Tu.GTP.lys1-tRNA + 550 EF-Tu.GTP.met1-tRNA + 594 EF-Tu.GTP.phe1-tRNA + 726 EF-Tu.GTP.pro1-tRNA + 66 EF-Tu.GTP.pro2-tRNA + 220 EF-Tu.GTP.proM-tRNA + 176 EF-Tu.GTP.ser1-tRNA + 132 EF-Tu.GTP.ser2-tRNA + 132 EF-Tu.GTP.ser3-tRNA + 66 EF-Tu.GTP.serT-tRNA + 242 EF-Tu.GTP.serV-tRNA + 308 EF-Tu.GTP.thr1-tRNA + 154 EF-Tu.GTP.thr2-tRNA + 110 EF-Tu.GTP.thr3-tRNA + 66 EF-Tu.GTP.thrU-tRNA + 22 EF-Tu.GTP.trpT-tRNA + 374 EF-Tu.GTP.tyr1-tRNA + 858 EF-Tu.GTP.val1-tRNA + 242 EF-Tu.GTP.val2-tRNA + 484 EF-Tu.GTP.val3-tRNA + 83380 mg2 + rib_ini_b2463_22 -> rib_70_elo1_b2463_22_cplx. tl_elo_b2463_22_rib1, no gene assigned.
- 16654 H2O + rib_70_elo1_b2463_22_cplx -> 16654 EF-G.GDP + 16654 EF-Tu.GDP + 1430 ala1_tRNA + 484 ala2_tRNA + 748 arg1_tRNA + 22 argW_tRNA + 66 argX_tRNA + 660 asn1_tRNA + 924 asp1_tRNA + 198 cysT_tRNA + 22 fmet_tRNA + 440 gln1_tRNA + 88 gln2_tRNA + 1188 glu1_tRNA + 1012 gly1_tRNA + 22 glyT_tRNA + 110 glyU_tRNA + 33308 H+ + 264 hisR_tRNA + 1188 ile1_tRNA + 946 leu1_tRNA + 154 leu2_tRNA + 198 leuU_tRNA + 110 leuZ_tRNA + 880 lys1_tRNA + 550 met1_tRNA + 83380 mg2 + 594 phe1_tRNA + 33308 Phosphate + 726 pro1_tRNA + 66 pro2_tRNA + 220 proM_tRNA + rib_70_elo2_b2463_22_cplx + 176 ser1_tRNA + 132 ser2_tRNA + 132 ser3_tRNA + 66 serT_tRNA + 242 serV_tRNA + 308 thr1_tRNA + 154 thr2_tRNA + 110 thr3_tRNA + 66 thrU_tRNA + 22 trpT_tRNA + 374 tyr1_tRNA + 858 val1_tRNA + 242 val2_tRNA + 484 val3_tRNA. tl_elo_b2463_22_rib2, no gene assigned.
- 33352 EF-G.GTP + 2860 EF-Tu.GTP.ala1-tRNA + 968 EF-Tu.GTP.ala2-tRNA + 1496 EF-Tu.GTP.arg1-tRNA + 44 EF-Tu.GTP.argW-tRNA + 132 EF-Tu.GTP.argX-tRNA + 1320 EF-Tu.GTP.asn1-tRNA + 1848 EF-Tu.GTP.asp1-tRNA + 396 EF-Tu.GTP.cysT-tRNA + 880 EF-Tu.GTP.gln1-tRNA + 176 EF-Tu.GTP.gln2-tRNA + 2376 EF-Tu.GTP.glu1-tRNA + 2024 EF-Tu.GTP.gly1-tRNA + 44 EF-Tu.GTP.glyT-tRNA + 220 EF-Tu.GTP.glyU-tRNA + 528 EF-Tu.GTP.hisR-tRNA + 2376 EF-Tu.GTP.ile1-tRNA + 1936 EF-Tu.GTP.leu1-tRNA + 308 EF-Tu.GTP.leu2-tRNA + 396 EF-Tu.GTP.leuU-tRNA + 220 EF-Tu.GTP.leuZ-tRNA + 1760 EF-Tu.GTP.lys1-tRNA + 1100 EF-Tu.GTP.met1-tRNA + 1188 EF-Tu.GTP.phe1-tRNA + 1452 EF-Tu.GTP.pro1-tRNA + 132 EF-Tu.GTP.pro2-tRNA + 440 EF-Tu.GTP.proM-tRNA + 352 EF-Tu.GTP.ser1-tRNA + 264 EF-Tu.GTP.ser2-tRNA + 264 EF-Tu.GTP.ser3-tRNA + 132 EF-Tu.GTP.serT-tRNA + 484 EF-Tu.GTP.serV-tRNA + 616 EF-Tu.GTP.thr1-tRNA + 308 EF-Tu.GTP.thr2-tRNA + 220 EF-Tu.GTP.thr3-tRNA + 132 EF-Tu.GTP.thrU-tRNA + 44 EF-Tu.GTP.trpT-tRNA + 748 EF-Tu.GTP.tyr1-tRNA + 1716 EF-Tu.GTP.val1-tRNA + 484 EF-Tu.GTP.val2-tRNA + 968 EF-Tu.GTP.val3-tRNA + 166760 mg2 + rib_ini_b2463_44 -> rib_70_elo1_b2463_44_cplx. tl_elo_b2463_44_rib1, no gene assigned.
- 33308 H2O + rib_70_elo1_b2463_44_cplx -> 33308 EF-G.GDP + 33308 EF-Tu.GDP + 2860 ala1_tRNA + 968 ala2_tRNA + 1496 arg1_tRNA + 44 argW_tRNA + 132 argX_tRNA + 1320 asn1_tRNA + 1848 asp1_tRNA + 396 cysT_tRNA + 44 fmet_tRNA + 880 gln1_tRNA + 176 gln2_tRNA + 2376 glu1_tRNA + 2024 gly1_tRNA + 44 glyT_tRNA + 220 glyU_tRNA + 66616 H+ + 528 hisR_tRNA + 2376 ile1_tRNA + 1892 leu1_tRNA + 308 leu2_tRNA + 396 leuU_tRNA + 220 leuZ_tRNA + 1760 lys1_tRNA + 1100 met1_tRNA + 166760 mg2 + 1188 phe1_tRNA + 66616 Phosphate + 1452 pro1_tRNA + 132 pro2_tRNA + 440 proM_tRNA + rib_70_elo2_b2463_44_cplx + 352 ser1_tRNA + 264 ser2_tRNA + 264 ser3_tRNA + 132 serT_tRNA + 484 serV_tRNA + 616 thr1_tRNA + 308 thr2_tRNA + 220 thr3_tRNA + 132 thrU_tRNA + 44 trpT_tRNA + 748 tyr1_tRNA + 1716 val1_tRNA + 484 val2_tRNA + 968 val3_tRNA. tl_elo_b2463_44_rib2, no gene assigned.
- 5670 EF-G.GTP + 414 EF-Tu.GTP.ala1-tRNA + 144 EF-Tu.GTP.ala2-tRNA + 306 EF-Tu.GTP.arg1-tRNA + 18 EF-Tu.GTP.argX-tRNA + 162 EF-Tu.GTP.asn1-tRNA + 324 EF-Tu.GTP.asp1-tRNA + 72 EF-Tu.GTP.cysT-tRNA + 180 EF-Tu.GTP.gln1-tRNA + 126 EF-Tu.GTP.gln2-tRNA + 486 EF-Tu.GTP.glu1-tRNA + 234 EF-Tu.GTP.gly1-tRNA + 36 EF-Tu.GTP.glyT-tRNA + 18 EF-Tu.GTP.glyU-tRNA + 126 EF-Tu.GTP.hisR-tRNA + 342 EF-Tu.GTP.ile1-tRNA + 18 EF-Tu.GTP.ile2-tRNA + 288 EF-Tu.GTP.leu1-tRNA + 18 EF-Tu.GTP.leu2-tRNA + 108 EF-Tu.GTP.leuU-tRNA + 18 EF-Tu.GTP.leuW-tRNA + 126 EF-Tu.GTP.leuZ-tRNA + 396 EF-Tu.GTP.lys1-tRNA + 72 EF-Tu.GTP.met1-tRNA + 198 EF-Tu.GTP.phe1-tRNA + 90 EF-Tu.GTP.pro1-tRNA + 36 EF-Tu.GTP.pro2-tRNA + 54 EF-Tu.GTP.proL-tRNA + 72 EF-Tu.GTP.proM-tRNA + 18 EF-Tu.GTP.ser1-tRNA + 72 EF-Tu.GTP.ser2-tRNA + 90 EF-Tu.GTP.ser3-tRNA + 54 EF-Tu.GTP.serT-tRNA + 72 EF-Tu.GTP.serV-tRNA + 144 EF-Tu.GTP.thr1-tRNA + 36 EF-Tu.GTP.thr2-tRNA + 36 EF-Tu.GTP.thr3-tRNA + 18 EF-Tu.GTP.thrU-tRNA + 72 EF-Tu.GTP.trpT-tRNA + 180 EF-Tu.GTP.tyr1-tRNA + 216 EF-Tu.GTP.val1-tRNA + 72 EF-Tu.GTP.val2-tRNA + 108 EF-Tu.GTP.val3-tRNA + 28350 mg2 + rib_ini_b2464_18 -> rib_70_elo1_b2464_18_cplx. tl_elo_b2464_18_rib1, no gene assigned.
- 5652 H2O + rib_70_elo1_b2464_18_cplx -> 5652 EF-G.GDP + 5652 EF-Tu.GDP + 414 ala1_tRNA + 144 ala2_tRNA + 306 arg1_tRNA + 18 argX_tRNA + 162 asn1_tRNA + 324 asp1_tRNA + 72 cysT_tRNA + 18 fmet_tRNA + 180 gln1_tRNA + 126 gln2_tRNA + 486 glu1_tRNA + 234 gly1_tRNA + 36 glyT_tRNA + 18 glyU_tRNA + 11304 H+ + 126 hisR_tRNA + 342 ile1_tRNA + 18 ile2_tRNA + 288 leu1_tRNA + 18 leu2_tRNA + 108 leuU_tRNA + 126 leuZ_tRNA + 396 lys1_tRNA + 72 met1_tRNA + 28350 mg2 + 198 phe1_tRNA + 11304 Phosphate + 90 pro1_tRNA + 36 pro2_tRNA + 54 proL_tRNA + 72 proM_tRNA + rib_70_elo2_b2464_18_cplx + 18 ser1_tRNA + 72 ser2_tRNA + 90 ser3_tRNA + 54 serT_tRNA + 72 serV_tRNA + 144 thr1_tRNA + 36 thr2_tRNA + 36 thr3_tRNA + 18 thrU_tRNA + 72 trpT_tRNA + 180 tyr1_tRNA + 216 val1_tRNA + 72 val2_tRNA + 108 val3_tRNA. tl_elo_b2464_18_rib2, no gene assigned.
- 315 EF-G.GTP + 23 EF-Tu.GTP.ala1-tRNA + 8 EF-Tu.GTP.ala2-tRNA + 17 EF-Tu.GTP.arg1-tRNA + EF-Tu.GTP.argX-tRNA + 9 EF-Tu.GTP.asn1-tRNA + 18 EF-Tu.GTP.asp1-tRNA + 4 EF-Tu.GTP.cysT-tRNA + 10 EF-Tu.GTP.gln1-tRNA + 7 EF-Tu.GTP.gln2-tRNA + 27 EF-Tu.GTP.glu1-tRNA + 13 EF-Tu.GTP.gly1-tRNA + 2 EF-Tu.GTP.glyT-tRNA + EF-Tu.GTP.glyU-tRNA + 7 EF-Tu.GTP.hisR-tRNA + 19 EF-Tu.GTP.ile1-tRNA + EF-Tu.GTP.ile2-tRNA + 16 EF-Tu.GTP.leu1-tRNA + EF-Tu.GTP.leu2-tRNA + 6 EF-Tu.GTP.leuU-tRNA + EF-Tu.GTP.leuW-tRNA + 7 EF-Tu.GTP.leuZ-tRNA + 22 EF-Tu.GTP.lys1-tRNA + 4 EF-Tu.GTP.met1-tRNA + 11 EF-Tu.GTP.phe1-tRNA + 5 EF-Tu.GTP.pro1-tRNA + 2 EF-Tu.GTP.pro2-tRNA + 3 EF-Tu.GTP.proL-tRNA + 4 EF-Tu.GTP.proM-tRNA + EF-Tu.GTP.ser1-tRNA + 4 EF-Tu.GTP.ser2-tRNA + 5 EF-Tu.GTP.ser3-tRNA + 3 EF-Tu.GTP.serT-tRNA + 4 EF-Tu.GTP.serV-tRNA + 8 EF-Tu.GTP.thr1-tRNA + 2 EF-Tu.GTP.thr2-tRNA + 2 EF-Tu.GTP.thr3-tRNA + EF-Tu.GTP.thrU-tRNA + 4 EF-Tu.GTP.trpT-tRNA + 10 EF-Tu.GTP.tyr1-tRNA + 12 EF-Tu.GTP.val1-tRNA + 4 EF-Tu.GTP.val2-tRNA + 6 EF-Tu.GTP.val3-tRNA + 1575 mg2 + rib_ini_b2464_1 -> rib_70_elo1_b2464_1_cplx. tl_elo_b2464_1_rib1, no gene assigned.
- 314 H2O + rib_70_elo1_b2464_1_cplx -> 314 EF-G.GDP + 314 EF-Tu.GDP + 23 ala1_tRNA + 8 ala2_tRNA + 17 arg1_tRNA + argX_tRNA + 9 asn1_tRNA + 18 asp1_tRNA + 4 cysT_tRNA + fmet_tRNA + 10 gln1_tRNA + 7 gln2_tRNA + 27 glu1_tRNA + 13 gly1_tRNA + 2 glyT_tRNA + glyU_tRNA + 628 H+ + 7 hisR_tRNA + 19 ile1_tRNA + ile2_tRNA + 16 leu1_tRNA + leu2_tRNA + 6 leuU_tRNA + 7 leuZ_tRNA + 22 lys1_tRNA + 4 met1_tRNA + 1575 mg2 + 11 phe1_tRNA + 628 Phosphate + 5 pro1_tRNA + 2 pro2_tRNA + 3 proL_tRNA + 4 proM_tRNA + rib_70_elo2_b2464_1_cplx + ser1_tRNA + 4 ser2_tRNA + 5 ser3_tRNA + 3 serT_tRNA + 4 serV_tRNA + 8 thr1_tRNA + 2 thr2_tRNA + 2 thr3_tRNA + thrU_tRNA + 4 trpT_tRNA + 10 tyr1_tRNA + 12 val1_tRNA + 4 val2_tRNA + 6 val3_tRNA. tl_elo_b2464_1_rib2, no gene assigned.
- 2835 EF-G.GTP + 207 EF-Tu.GTP.ala1-tRNA + 72 EF-Tu.GTP.ala2-tRNA + 153 EF-Tu.GTP.arg1-tRNA + 9 EF-Tu.GTP.argX-tRNA + 81 EF-Tu.GTP.asn1-tRNA + 162 EF-Tu.GTP.asp1-tRNA + 36 EF-Tu.GTP.cysT-tRNA + 90 EF-Tu.GTP.gln1-tRNA + 63 EF-Tu.GTP.gln2-tRNA + 243 EF-Tu.GTP.glu1-tRNA + 117 EF-Tu.GTP.gly1-tRNA + 18 EF-Tu.GTP.glyT-tRNA + 9 EF-Tu.GTP.glyU-tRNA + 63 EF-Tu.GTP.hisR-tRNA + 171 EF-Tu.GTP.ile1-tRNA + 9 EF-Tu.GTP.ile2-tRNA + 144 EF-Tu.GTP.leu1-tRNA + 9 EF-Tu.GTP.leu2-tRNA + 54 EF-Tu.GTP.leuU-tRNA + 9 EF-Tu.GTP.leuW-tRNA + 63 EF-Tu.GTP.leuZ-tRNA + 198 EF-Tu.GTP.lys1-tRNA + 36 EF-Tu.GTP.met1-tRNA + 99 EF-Tu.GTP.phe1-tRNA + 45 EF-Tu.GTP.pro1-tRNA + 18 EF-Tu.GTP.pro2-tRNA + 27 EF-Tu.GTP.proL-tRNA + 36 EF-Tu.GTP.proM-tRNA + 9 EF-Tu.GTP.ser1-tRNA + 36 EF-Tu.GTP.ser2-tRNA + 45 EF-Tu.GTP.ser3-tRNA + 27 EF-Tu.GTP.serT-tRNA + 36 EF-Tu.GTP.serV-tRNA + 72 EF-Tu.GTP.thr1-tRNA + 18 EF-Tu.GTP.thr2-tRNA + 18 EF-Tu.GTP.thr3-tRNA + 9 EF-Tu.GTP.thrU-tRNA + 36 EF-Tu.GTP.trpT-tRNA + 90 EF-Tu.GTP.tyr1-tRNA + 108 EF-Tu.GTP.val1-tRNA + 36 EF-Tu.GTP.val2-tRNA + 54 EF-Tu.GTP.val3-tRNA + 14175 mg2 + rib_ini_b2464_9 -> rib_70_elo1_b2464_9_cplx. tl_elo_b2464_9_rib1, no gene assigned.
- 2826 H2O + rib_70_elo1_b2464_9_cplx -> 2826 EF-G.GDP + 2826 EF-Tu.GDP + 207 ala1_tRNA + 72 ala2_tRNA + 153 arg1_tRNA + 9 argX_tRNA + 81 asn1_tRNA + 162 asp1_tRNA + 36 cysT_tRNA + 9 fmet_tRNA + 90 gln1_tRNA + 63 gln2_tRNA + 243 glu1_tRNA + 117 gly1_tRNA + 18 glyT_tRNA + 9 glyU_tRNA + 5652 H+ + 63 hisR_tRNA + 171 ile1_tRNA + 9 ile2_tRNA + 144 leu1_tRNA + 9 leu2_tRNA + 54 leuU_tRNA + 63 leuZ_tRNA + 198 lys1_tRNA + 36 met1_tRNA + 14175 mg2 + 99 phe1_tRNA + 5652 Phosphate + 45 pro1_tRNA + 18 pro2_tRNA + 27 proL_tRNA + 36 proM_tRNA + rib_70_elo2_b2464_9_cplx + 9 ser1_tRNA + 36 ser2_tRNA + 45 ser3_tRNA + 27 serT_tRNA + 36 serV_tRNA + 72 thr1_tRNA + 18 thr2_tRNA + 18 thr3_tRNA + 9 thrU_tRNA + 36 trpT_tRNA + 90 tyr1_tRNA + 108 val1_tRNA + 36 val2_tRNA + 54 val3_tRNA. tl_elo_b2464_9_rib2, no gene assigned.
- 12654 EF-G.GTP + 1083 EF-Tu.GTP.ala1-tRNA + 361 EF-Tu.GTP.ala2-tRNA + 399 EF-Tu.GTP.arg1-tRNA + 19 EF-Tu.GTP.argW-tRNA + 95 EF-Tu.GTP.argX-tRNA + 475 EF-Tu.GTP.asn1-tRNA + 627 EF-Tu.GTP.asp1-tRNA + 76 EF-Tu.GTP.cysT-tRNA + 285 EF-Tu.GTP.gln1-tRNA + 152 EF-Tu.GTP.gln2-tRNA + 931 EF-Tu.GTP.glu1-tRNA + 969 EF-Tu.GTP.gly1-tRNA + 95 EF-Tu.GTP.glyT-tRNA + 133 EF-Tu.GTP.glyU-tRNA + 494 EF-Tu.GTP.hisR-tRNA + 665 EF-Tu.GTP.ile1-tRNA + 19 EF-Tu.GTP.ile2-tRNA + 703 EF-Tu.GTP.leu1-tRNA + 95 EF-Tu.GTP.leu2-tRNA + 190 EF-Tu.GTP.leuU-tRNA + 19 EF-Tu.GTP.leuW-tRNA + 76 EF-Tu.GTP.leuZ-tRNA + 722 EF-Tu.GTP.lys1-tRNA + 285 EF-Tu.GTP.met1-tRNA + 437 EF-Tu.GTP.phe1-tRNA + 361 EF-Tu.GTP.pro1-tRNA + 76 EF-Tu.GTP.pro2-tRNA + 57 EF-Tu.GTP.proL-tRNA + 171 EF-Tu.GTP.proM-tRNA + 95 EF-Tu.GTP.ser1-tRNA + 76 EF-Tu.GTP.ser2-tRNA + 190 EF-Tu.GTP.ser3-tRNA + 57 EF-Tu.GTP.serT-tRNA + 171 EF-Tu.GTP.serV-tRNA + 380 EF-Tu.GTP.thr1-tRNA + 19 EF-Tu.GTP.thr2-tRNA + 228 EF-Tu.GTP.thr3-tRNA + 38 EF-Tu.GTP.thrU-tRNA + 228 EF-Tu.GTP.trpT-tRNA + 418 EF-Tu.GTP.tyr1-tRNA + 418 EF-Tu.GTP.val1-tRNA + 76 EF-Tu.GTP.val2-tRNA + 190 EF-Tu.GTP.val3-tRNA + 63270 mg2 + rib_ini_b2465_19 -> rib_70_elo1_b2465_19_cplx. tl_elo_b2465_19_rib1, no gene assigned.
- 12635 H2O + rib_70_elo1_b2465_19_cplx -> 12635 EF-G.GDP + 12635 EF-Tu.GDP + 1083 ala1_tRNA + 342 ala2_tRNA + 399 arg1_tRNA + 19 argW_tRNA + 95 argX_tRNA + 475 asn1_tRNA + 627 asp1_tRNA + 76 cysT_tRNA + 19 fmet_tRNA + 285 gln1_tRNA + 152 gln2_tRNA + 931 glu1_tRNA + 969 gly1_tRNA + 95 glyT_tRNA + 133 glyU_tRNA + 25270 H+ + 494 hisR_tRNA + 665 ile1_tRNA + 19 ile2_tRNA + 703 leu1_tRNA + 95 leu2_tRNA + 190 leuU_tRNA + 19 leuW_tRNA + 76 leuZ_tRNA + 722 lys1_tRNA + 285 met1_tRNA + 63270 mg2 + 437 phe1_tRNA + 25270 Phosphate + 361 pro1_tRNA + 76 pro2_tRNA + 57 proL_tRNA + 171 proM_tRNA + rib_70_elo2_b2465_19_cplx + 95 ser1_tRNA + 76 ser2_tRNA + 190 ser3_tRNA + 57 serT_tRNA + 171 serV_tRNA + 380 thr1_tRNA + 19 thr2_tRNA + 228 thr3_tRNA + 38 thrU_tRNA + 228 trpT_tRNA + 418 tyr1_tRNA + 418 val1_tRNA + 76 val2_tRNA + 190 val3_tRNA. tl_elo_b2465_19_rib2, no gene assigned.
- 666 EF-G.GTP + 57 EF-Tu.GTP.ala1-tRNA + 19 EF-Tu.GTP.ala2-tRNA + 21 EF-Tu.GTP.arg1-tRNA + EF-Tu.GTP.argW-tRNA + 5 EF-Tu.GTP.argX-tRNA + 25 EF-Tu.GTP.asn1-tRNA + 33 EF-Tu.GTP.asp1-tRNA + 4 EF-Tu.GTP.cysT-tRNA + 15 EF-Tu.GTP.gln1-tRNA + 8 EF-Tu.GTP.gln2-tRNA + 49 EF-Tu.GTP.glu1-tRNA + 51 EF-Tu.GTP.gly1-tRNA + 5 EF-Tu.GTP.glyT-tRNA + 7 EF-Tu.GTP.glyU-tRNA + 26 EF-Tu.GTP.hisR-tRNA + 35 EF-Tu.GTP.ile1-tRNA + EF-Tu.GTP.ile2-tRNA + 37 EF-Tu.GTP.leu1-tRNA + 5 EF-Tu.GTP.leu2-tRNA + 10 EF-Tu.GTP.leuU-tRNA + EF-Tu.GTP.leuW-tRNA + 4 EF-Tu.GTP.leuZ-tRNA + 38 EF-Tu.GTP.lys1-tRNA + 15 EF-Tu.GTP.met1-tRNA + 23 EF-Tu.GTP.phe1-tRNA + 19 EF-Tu.GTP.pro1-tRNA + 4 EF-Tu.GTP.pro2-tRNA + 3 EF-Tu.GTP.proL-tRNA + 9 EF-Tu.GTP.proM-tRNA + 5 EF-Tu.GTP.ser1-tRNA + 4 EF-Tu.GTP.ser2-tRNA + 10 EF-Tu.GTP.ser3-tRNA + 3 EF-Tu.GTP.serT-tRNA + 9 EF-Tu.GTP.serV-tRNA + 20 EF-Tu.GTP.thr1-tRNA + EF-Tu.GTP.thr2-tRNA + 12 EF-Tu.GTP.thr3-tRNA + 2 EF-Tu.GTP.thrU-tRNA + 12 EF-Tu.GTP.trpT-tRNA + 22 EF-Tu.GTP.tyr1-tRNA + 22 EF-Tu.GTP.val1-tRNA + 4 EF-Tu.GTP.val2-tRNA + 10 EF-Tu.GTP.val3-tRNA + 3330 mg2 + rib_ini_b2465_1 -> rib_70_elo1_b2465_1_cplx. tl_elo_b2465_1_rib1, no gene assigned.
- 665 H2O + rib_70_elo1_b2465_1_cplx -> 665 EF-G.GDP + 665 EF-Tu.GDP + 57 ala1_tRNA + 18 ala2_tRNA + 21 arg1_tRNA + argW_tRNA + 5 argX_tRNA + 25 asn1_tRNA + 33 asp1_tRNA + 4 cysT_tRNA + fmet_tRNA + 15 gln1_tRNA + 8 gln2_tRNA + 49 glu1_tRNA + 51 gly1_tRNA + 5 glyT_tRNA + 7 glyU_tRNA + 1330 H+ + 26 hisR_tRNA + 35 ile1_tRNA + ile2_tRNA + 37 leu1_tRNA + 5 leu2_tRNA + 10 leuU_tRNA + leuW_tRNA + 4 leuZ_tRNA + 38 lys1_tRNA + 15 met1_tRNA + 3330 mg2 + 23 phe1_tRNA + 1330 Phosphate + 19 pro1_tRNA + 4 pro2_tRNA + 3 proL_tRNA + 9 proM_tRNA + rib_70_elo2_b2465_1_cplx + 5 ser1_tRNA + 4 ser2_tRNA + 10 ser3_tRNA + 3 serT_tRNA + 9 serV_tRNA + 20 thr1_tRNA + thr2_tRNA + 12 thr3_tRNA + 2 thrU_tRNA + 12 trpT_tRNA + 22 tyr1_tRNA + 22 val1_tRNA + 4 val2_tRNA + 10 val3_tRNA. tl_elo_b2465_1_rib2, no gene assigned.
- 25974 EF-G.GTP + 2223 EF-Tu.GTP.ala1-tRNA + 741 EF-Tu.GTP.ala2-tRNA + 819 EF-Tu.GTP.arg1-tRNA + 39 EF-Tu.GTP.argW-tRNA + 195 EF-Tu.GTP.argX-tRNA + 975 EF-Tu.GTP.asn1-tRNA + 1287 EF-Tu.GTP.asp1-tRNA + 156 EF-Tu.GTP.cysT-tRNA + 585 EF-Tu.GTP.gln1-tRNA + 312 EF-Tu.GTP.gln2-tRNA + 1911 EF-Tu.GTP.glu1-tRNA + 1989 EF-Tu.GTP.gly1-tRNA + 195 EF-Tu.GTP.glyT-tRNA + 273 EF-Tu.GTP.glyU-tRNA + 1014 EF-Tu.GTP.hisR-tRNA + 1365 EF-Tu.GTP.ile1-tRNA + 39 EF-Tu.GTP.ile2-tRNA + 1443 EF-Tu.GTP.leu1-tRNA + 195 EF-Tu.GTP.leu2-tRNA + 390 EF-Tu.GTP.leuU-tRNA + 39 EF-Tu.GTP.leuW-tRNA + 156 EF-Tu.GTP.leuZ-tRNA + 1482 EF-Tu.GTP.lys1-tRNA + 585 EF-Tu.GTP.met1-tRNA + 897 EF-Tu.GTP.phe1-tRNA + 741 EF-Tu.GTP.pro1-tRNA + 156 EF-Tu.GTP.pro2-tRNA + 117 EF-Tu.GTP.proL-tRNA + 351 EF-Tu.GTP.proM-tRNA + 195 EF-Tu.GTP.ser1-tRNA + 156 EF-Tu.GTP.ser2-tRNA + 390 EF-Tu.GTP.ser3-tRNA + 117 EF-Tu.GTP.serT-tRNA + 351 EF-Tu.GTP.serV-tRNA + 780 EF-Tu.GTP.thr1-tRNA + 39 EF-Tu.GTP.thr2-tRNA + 468 EF-Tu.GTP.thr3-tRNA + 78 EF-Tu.GTP.thrU-tRNA + 468 EF-Tu.GTP.trpT-tRNA + 858 EF-Tu.GTP.tyr1-tRNA + 858 EF-Tu.GTP.val1-tRNA + 156 EF-Tu.GTP.val2-tRNA + 390 EF-Tu.GTP.val3-tRNA + 129870 mg2 + rib_ini_b2465_39 -> rib_70_elo1_b2465_39_cplx. tl_elo_b2465_39_rib1, no gene assigned.
- 25935 H2O + rib_70_elo1_b2465_39_cplx -> 25935 EF-G.GDP + 25935 EF-Tu.GDP + 2223 ala1_tRNA + 702 ala2_tRNA + 819 arg1_tRNA + 39 argW_tRNA + 195 argX_tRNA + 975 asn1_tRNA + 1287 asp1_tRNA + 156 cysT_tRNA + 39 fmet_tRNA + 585 gln1_tRNA + 312 gln2_tRNA + 1911 glu1_tRNA + 1989 gly1_tRNA + 195 glyT_tRNA + 273 glyU_tRNA + 51870 H+ + 1014 hisR_tRNA + 1365 ile1_tRNA + 39 ile2_tRNA + 1443 leu1_tRNA + 195 leu2_tRNA + 390 leuU_tRNA + 39 leuW_tRNA + 156 leuZ_tRNA + 1482 lys1_tRNA + 585 met1_tRNA + 129870 mg2 + 897 phe1_tRNA + 51870 Phosphate + 741 pro1_tRNA + 156 pro2_tRNA + 117 proL_tRNA + 351 proM_tRNA + rib_70_elo2_b2465_39_cplx + 195 ser1_tRNA + 156 ser2_tRNA + 390 ser3_tRNA + 117 serT_tRNA + 351 serV_tRNA + 780 thr1_tRNA + 39 thr2_tRNA + 468 thr3_tRNA + 78 thrU_tRNA + 468 trpT_tRNA + 858 tyr1_tRNA + 858 val1_tRNA + 156 val2_tRNA + 390 val3_tRNA. tl_elo_b2465_39_rib2, no gene assigned.